Pathway: Fatty acid biosynthesis - Mesorhizobium sp. WSM4906
KEGG pathway mewm00061
Organism: Mesorhizobium sp. WSM4906 (Prokaryotes > Bacteria > Alphaproteobacteria > Mesorhizobium)
The steps and any description are KEGG's general ones. This genome's genes are matched to them by orthology.
Only part of this genome's gene assignments is listed here.
Class: Metabolism > Lipid metabolism

## Fatty acid biosynthesis, elongation (module M00083, complete in this genome)
1) Acetyl-[acyl-carrier protein] + Malonyl-[acyl-carrier protein] => Acetoacetyl-[acp]. Reaction R04355.
2) Acetoacetyl-[acp] <=> (3R)-3-Hydroxybutanoyl-[acyl-carrier protein]. (3R)-3-Hydroxybutanoyl-[acyl-carrier protein] + NADP+ <=> Acetoacetyl-[acp] + NADPH + H+ (R04533, EC 1.1.1.100). Catalysed by 3-oxoacyl-[acyl-carrier protein] reductase: QAZ22_12150, QAZ22_19090, QAZ22_30305.
3) (3R)-3-Hydroxybutanoyl-[acyl-carrier protein] <=> But-2-enoyl-[acyl-carrier protein]. (3R)-3-Hydroxybutanoyl-[acyl-carrier protein] <=> But-2-enoyl-[acyl-carrier protein] + H2O (R04428, EC 4.2.1.59). Catalysed by 3-hydroxyacyl-[acyl-carrier protein] dehydratase / trans-2-decenoyl-[acyl-carrier protein] isomerase: fabA (QAZ22_00060); 3-hydroxyacyl-[acyl-carrier-protein] dehydratase: fabZ (QAZ22_20390).
4) But-2-enoyl-[acyl-carrier protein] <=> Butyryl-[acp]. Butyryl-[acp] + NAD+ <=> But-2-enoyl-[acyl-carrier protein] + NADH + H+ (R04429, EC 1.3.1.9). Catalysed by enoyl-[acyl-carrier protein] reductase I: fabI (QAZ22_00070), fabI (QAZ22_28700). Alternatively: Butyryl-[acp] + NADP+ <=> But-2-enoyl-[acyl-carrier protein] + NADPH + H+ (R04430, EC 1.3.1.10). Catalysed by enoyl-[acyl-carrier protein] reductase I: fabI.
5) Butyryl-[acp] + Malonyl-[acyl-carrier protein] => 3-Oxohexanoyl-[acp]. Reaction R04952.
6) 3-Oxohexanoyl-[acp] <=> (3R)-3-Hydroxyhexanoyl-[acyl-carrier protein]. (3R)-3-Hydroxyhexanoyl-[acyl-carrier protein] + NADP+ <=> 3-Oxohexanoyl-[acp] + NADPH + H+ (R04953, EC 1.1.1.100). Catalysed by 3-oxoacyl-[acyl-carrier protein] reductase: QAZ22_12150, QAZ22_19090, QAZ22_30305.
7) (3R)-3-Hydroxyhexanoyl-[acyl-carrier protein] <=> trans-Hex-2-enoyl-[acp]. (3R)-3-Hydroxyhexanoyl-[acyl-carrier protein] <=> trans-Hex-2-enoyl-[acp] + H2O (R04954, EC 4.2.1.59). Catalysed by 3-hydroxyacyl-[acyl-carrier protein] dehydratase / trans-2-decenoyl-[acyl-carrier protein] isomerase: fabA; 3-hydroxyacyl-[acyl-carrier-protein] dehydratase: fabZ.
8) trans-Hex-2-enoyl-[acp] <=> Hexanoyl-[acp]. Hexanoyl-[acp] + NAD+ <=> trans-Hex-2-enoyl-[acp] + NADH + H+ (R04955, EC 1.3.1.9). Catalysed by enoyl-[acyl-carrier protein] reductase I: fabI. Alternatively: Hexanoyl-[acp] + NADP+ <=> trans-Hex-2-enoyl-[acp] + NADPH + H+ (R04956, EC 1.3.1.10). Catalysed by enoyl-[acyl-carrier protein] reductase I: fabI.
9) Hexanoyl-[acp] + Malonyl-[acyl-carrier protein] => 3-Oxooctanoyl-[acp]. Reaction R04957.
10) 3-Oxooctanoyl-[acp] <=> (3R)-3-Hydroxyoctanoyl-[acyl-carrier protein]. (3R)-3-Hydroxyoctanoyl-[acyl-carrier protein] + NADP+ <=> 3-Oxooctanoyl-[acp] + NADPH + H+ (R04536, EC 1.1.1.100). Catalysed by 3-oxoacyl-[acyl-carrier protein] reductase: QAZ22_12150, QAZ22_19090, QAZ22_30305.
11) (3R)-3-Hydroxyoctanoyl-[acyl-carrier protein] <=> trans-Oct-2-enoyl-[acp]. (3R)-3-Hydroxyoctanoyl-[acyl-carrier protein] <=> trans-Oct-2-enoyl-[acp] + H2O (R04537, EC 4.2.1.59). Catalysed by 3-hydroxyacyl-[acyl-carrier protein] dehydratase / trans-2-decenoyl-[acyl-carrier protein] isomerase: fabA; 3-hydroxyacyl-[acyl-carrier-protein] dehydratase: fabZ.
12) trans-Oct-2-enoyl-[acp] <=> Octanoyl-[acp]. Octanoyl-[acp] + NAD+ <=> trans-Oct-2-enoyl-[acp] + NADH + H+ (R04958, EC 1.3.1.9). Catalysed by enoyl-[acyl-carrier protein] reductase I: fabI. Alternatively: Octanoyl-[acp] + NADP+ <=> trans-Oct-2-enoyl-[acp] + NADPH + H+ (R04959, EC 1.3.1.10). Catalysed by enoyl-[acyl-carrier protein] reductase I: fabI.
13) Octanoyl-[acp] + Malonyl-[acyl-carrier protein] => 3-Oxodecanoyl-[acp]. Reaction R04960.
14) 3-Oxodecanoyl-[acp] <=> (3R)-3-Hydroxydecanoyl-[acyl-carrier protein]. (3R)-3-Hydroxydecanoyl-[acyl-carrier protein] + NADP+ <=> 3-Oxodecanoyl-[acp] + NADPH (R04534, EC 1.1.1.100). Catalysed by 3-oxoacyl-[acyl-carrier protein] reductase: QAZ22_12150, QAZ22_19090, QAZ22_30305.
15) (3R)-3-Hydroxydecanoyl-[acyl-carrier protein] <=> trans-Dec-2-enoyl-[acp]. (3R)-3-Hydroxydecanoyl-[acyl-carrier protein] <=> trans-Dec-2-enoyl-[acp] + H2O (R04535, EC 4.2.1.59). Catalysed by 3-hydroxyacyl-[acyl-carrier protein] dehydratase / trans-2-decenoyl-[acyl-carrier protein] isomerase: fabA; 3-hydroxyacyl-[acyl-carrier-protein] dehydratase: fabZ.
16) trans-Dec-2-enoyl-[acp] <=> Decanoyl-[acp]. Decanoyl-[acp] + NAD+ <=> trans-Dec-2-enoyl-[acp] + NADH + H+ (R04961, EC 1.3.1.9). Catalysed by enoyl-[acyl-carrier protein] reductase I: fabI. Alternatively: Decanoyl-[acp] + NADP+ <=> trans-Dec-2-enoyl-[acp] + NADPH + H+ (R04962, EC 1.3.1.10). Catalysed by enoyl-[acyl-carrier protein] reductase I: fabI.
17) Decanoyl-[acp] + Malonyl-[acyl-carrier protein] => 3-Oxododecanoyl-[acp]. Reaction R04963.
18) 3-Oxododecanoyl-[acp] <=> (3R)-3-Hydroxydodecanoyl-[acyl-carrier protein]. (3R)-3-Hydroxydodecanoyl-[acyl-carrier protein] + NADP+ <=> 3-Oxododecanoyl-[acp] + NADPH + H+ (R04964, EC 1.1.1.100). Catalysed by 3-oxoacyl-[acyl-carrier protein] reductase: QAZ22_12150, QAZ22_19090, QAZ22_30305.
19) (3R)-3-Hydroxydodecanoyl-[acyl-carrier protein] <=> trans-Dodec-2-enoyl-[acp]. (3R)-3-Hydroxydodecanoyl-[acyl-carrier protein] <=> trans-Dodec-2-enoyl-[acp] + H2O (R04965, EC 4.2.1.59). Catalysed by 3-hydroxyacyl-[acyl-carrier protein] dehydratase / trans-2-decenoyl-[acyl-carrier protein] isomerase: fabA; 3-hydroxyacyl-[acyl-carrier-protein] dehydratase: fabZ.
20) trans-Dodec-2-enoyl-[acp] <=> Dodecanoyl-[acyl-carrier protein]. Dodecanoyl-[acyl-carrier protein] + NAD+ <=> trans-Dodec-2-enoyl-[acp] + NADH + H+ (R04724, EC 1.3.1.9). Catalysed by enoyl-[acyl-carrier protein] reductase I: fabI. Alternatively: Dodecanoyl-[acyl-carrier protein] + NADP+ <=> trans-Dodec-2-enoyl-[acp] + NADPH + H+ (R04725, EC 1.3.1.10). Catalysed by enoyl-[acyl-carrier protein] reductase I: fabI.
21) Dodecanoyl-[acyl-carrier protein] + Malonyl-[acyl-carrier protein] => 3-Oxotetradecanoyl-[acp]. Reaction R04726.
22) 3-Oxotetradecanoyl-[acp] <=> (3R)-3-Hydroxytetradecanoyl-[acyl-carrier protein]. (3R)-3-Hydroxytetradecanoyl-[acyl-carrier protein] + NADP+ <=> 3-Oxotetradecanoyl-[acp] + NADPH + H+ (R04566, EC 1.1.1.100). Catalysed by 3-oxoacyl-[acyl-carrier protein] reductase: QAZ22_12150, QAZ22_19090, QAZ22_30305.
23) (3R)-3-Hydroxytetradecanoyl-[acyl-carrier protein] <=> trans-Tetradec-2-enoyl-[acp]. (3R)-3-Hydroxytetradecanoyl-[acyl-carrier protein] <=> trans-Tetradec-2-enoyl-[acp] + H2O (R04568, EC 4.2.1.59). Catalysed by 3-hydroxyacyl-[acyl-carrier protein] dehydratase / trans-2-decenoyl-[acyl-carrier protein] isomerase: fabA; 3-hydroxyacyl-[acyl-carrier-protein] dehydratase: fabZ.
24) trans-Tetradec-2-enoyl-[acp] <=> Tetradecanoyl-[acp]. Tetradecanoyl-[acp] + NAD+ <=> trans-Tetradec-2-enoyl-[acp] + NADH + H+ (R04966, EC 1.3.1.9). Catalysed by enoyl-[acyl-carrier protein] reductase I: fabI. Alternatively: Tetradecanoyl-[acp] + NADP+ <=> trans-Tetradec-2-enoyl-[acp] + NADPH + H+ (R04967, EC 1.3.1.10). Catalysed by enoyl-[acyl-carrier protein] reductase I: fabI.
25) Tetradecanoyl-[acp] + Malonyl-[acyl-carrier protein] => 3-Oxohexadecanoyl-[acp]. Reaction R04968.
26) 3-Oxohexadecanoyl-[acp] <=> (3R)-3-Hydroxypalmitoyl-[acyl-carrier protein]. (3R)-3-Hydroxypalmitoyl-[acyl-carrier protein] + NADP+ <=> 3-Oxohexadecanoyl-[acp] + NADPH + H+ (R04543, EC 1.1.1.100). Catalysed by 3-oxoacyl-[acyl-carrier protein] reductase: QAZ22_12150, QAZ22_19090, QAZ22_30305.
27) (3R)-3-Hydroxypalmitoyl-[acyl-carrier protein] <=> trans-Hexadec-2-enoyl-[acp]. (3R)-3-Hydroxypalmitoyl-[acyl-carrier protein] <=> trans-Hexadec-2-enoyl-[acp] + H2O (R04544, EC 4.2.1.59). Catalysed by 3-hydroxyacyl-[acyl-carrier protein] dehydratase / trans-2-decenoyl-[acyl-carrier protein] isomerase: fabA; 3-hydroxyacyl-[acyl-carrier-protein] dehydratase: fabZ.
28) trans-Hexadec-2-enoyl-[acp] <=> Hexadecanoyl-[acp]. Hexadecanoyl-[acp] + NAD+ <=> trans-Hexadec-2-enoyl-[acp] + NADH + H+ (R04969, EC 1.3.1.9). Catalysed by enoyl-[acyl-carrier protein] reductase I: fabI. Alternatively: Hexadecanoyl-[acp] + NADP+ <=> trans-Hexadec-2-enoyl-[acp] + NADPH + H+ (R04970, EC 1.3.1.10). Catalysed by enoyl-[acyl-carrier protein] reductase I: fabI.

## Further reactions
  Acetyl-CoA <=> Malonyl-CoA. ATP + Acetyl-CoA + HCO3- <=> ADP + Orthophosphate + Malonyl-CoA (R00742, EC 6.4.1.2). Catalysed by acetyl-CoA carboxylase carboxyl transferase subunit alpha: QAZ22_09085; acetyl-CoA carboxylase carboxyl transferase subunit beta: accD (QAZ22_02825).
  Malonyl-CoA => Malonyl-[acyl-carrier protein]. Malonyl-CoA + Acyl-carrier protein <=> CoA + Malonyl-[acyl-carrier protein] (R01626, EC 2.3.1.39). Catalysed by [acyl-carrier-protein] S-malonyltransferase: fabD (QAZ22_26395).
  Hexadecanoic acid => Palmitoyl-CoA. ATP + Hexadecanoic acid + CoA <=> AMP + Palmitoyl-CoA + Diphosphate (R01280, EC 6.2.1.3). Catalysed by long-chain-fatty-acid---CoA ligase: QAZ22_00630.
  3-Oxoacyl-[acyl-carrier protein] <=> (3R)-3-Hydroxyacyl-[acyl-carrier protein]. (3R)-3-Hydroxyacyl-[acyl-carrier protein] + NADP+ <=> 3-Oxoacyl-[acyl-carrier protein] + NADPH + H+ (R02767, EC 1.1.1.100). Catalysed by 3-oxoacyl-[acyl-carrier protein] reductase: QAZ22_12150, QAZ22_19090, QAZ22_30305.
  (3R)-3-Hydroxyacyl-[acyl-carrier protein] <=> trans-2,3-Dehydroacyl-[acyl-carrier protein]. (3R)-3-Hydroxyacyl-[acyl-carrier protein] <=> trans-2,3-Dehydroacyl-[acyl-carrier protein] + H2O (R10208, EC 4.2.1.59). Catalysed by 3-hydroxyacyl-[acyl-carrier protein] dehydratase / trans-2-decenoyl-[acyl-carrier protein] isomerase: fabA; 3-hydroxyacyl-[acyl-carrier-protein] dehydratase: fabZ.
  trans-2,3-Dehydroacyl-[acyl-carrier protein] <=> Acyl-[acyl-carrier protein]. Acyl-[acyl-carrier protein] + NAD+ <=> trans-2,3-Dehydroacyl-[acyl-carrier protein] + NADH + H+ (R01403, EC 1.3.1.9). Catalysed by enoyl-[acyl-carrier protein] reductase I: fabI.
  trans-2,3-Dehydroacyl-[acyl-carrier protein] <=> Acyl-[acyl-carrier protein]. Acyl-[acyl-carrier protein] + NADP+ <=> trans-2,3-Dehydroacyl-[acyl-carrier protein] + NADPH + H+ (R01404, EC 1.3.1.10). Catalysed by enoyl-[acyl-carrier protein] reductase I: fabI.
  3-Oxostearoyl-[acp] <=> (3R)-3-Hydroxyoctadecanoyl-[acyl-carrier protein]. 3-Oxostearoyl-[acp] + NADPH + H+ <=> (3R)-3-Hydroxyoctadecanoyl-[acyl-carrier protein] + NADP+ (R07763, EC 1.1.1.100). Catalysed by 3-oxoacyl-[acyl-carrier protein] reductase: QAZ22_12150, QAZ22_19090, QAZ22_30305.
  (3R)-3-Hydroxyoctadecanoyl-[acyl-carrier protein] <=> (2E)-Octadecenoyl-[acp]. (3R)-3-Hydroxyoctadecanoyl-[acyl-carrier protein] <=> (2E)-Octadecenoyl-[acp] + H2O (R07764, EC 2.3.1.-, 4.2.1.-). Catalysed by 3-hydroxyacyl-[acyl-carrier-protein] dehydratase: fabZ.
  (2E)-Octadecenoyl-[acp] <=> Octadecanoyl-[acyl-carrier protein]. (2E)-Octadecenoyl-[acp] + NADH + H+ <=> Octadecanoyl-[acyl-carrier protein] + NAD+ (R07765, EC 1.3.1.9). Catalysed by enoyl-[acyl-carrier protein] reductase I: fabI.
  trans-Dec-2-enoyl-[acp] <=> cis-Dec-3-enoyl-[acp] (R07639, EC 5.3.3.14). Catalysed by 3-hydroxyacyl-[acyl-carrier protein] dehydratase / trans-2-decenoyl-[acyl-carrier protein] isomerase: fabA.
  Long-chain fatty acid => Long-chain acyl-CoA. ATP + Long-chain fatty acid + CoA <=> AMP + Diphosphate + Long-chain acyl-CoA (R00390, EC 6.2.1.3). Catalysed by long-chain-fatty-acid---CoA ligase: QAZ22_00630.

## Modules complete in this genome
  beta-Oxidation, acyl-CoA synthesis (M00086)
  Fatty acid biosynthesis, elongation (M00083)
